One subsystem of Path2Models BMID000000141206, a genome-scale metabolic model of Bacillus subtilis subsp. spizizenii (strain ATCC 23059 / NRRL B-14472 / W23): 9 reactions and 5 genes.
The model assigns no subsystems; reactions are grouped by the KEGG pathway of their KEGG reaction, so a group may be only a fragment of its pathway. Arrows are two-way because the pipeline did not curate directions.

- H(+) + ATP + flavin mononucleotide ⇌ diphosphate(3-) + FAD in the intracellular. ATP:FMN adenylyltransferase (EC 2.7.7.2), encoded by BSUW23_08585.
- 3 H2O + GTP ⇌ 2 H(+) + diphosphate(3-) + formate + 2,5-diamino-4-hydroxy-6-(5-phosphonatoribosylamino)pyrimidine(3-) in the intracellular. GTP 7,8-8,9-dihydrolase (diphosphate-forming) (EC 3.5.4.25), encoded by BSUW23_11425.
- H(+) + H2O + 2,5-diamino-4-hydroxy-6-(5-phosphonatoribosylamino)pyrimidine(3-) ⇌ NH4(+) + 5-amino-6-(5-phospho-D-ribosylamino)uracil in the intracellular. 2,5-Diamino-6-hydroxy-4-(5-phosphoribosylamino)-pyrimidine 2-aminohydrolase (EC 3.5.4.26), encoded by BSUW23_11435.
- H(+) + 5-amino-6-(5-phospho-D-ribosylamino)uracil + NADPH ⇌ 5-amino-6-(5-phospho-D-ribitylamino)uracil + NADP(+) in the intracellular. 5-amino-6-(5-phosphoribitylamino)uracil:NADP+ 1'-oxidoreductase (EC 1.1.1.193), encoded by BSUW23_11435.
- H(+) + 1-deoxy-L-glycero-tetrulose 4-phosphate + formate ⇌ D-ribulose 5-phosphate(2-) in the intracellular. D-ribulose 5-phosphate formate-lyase (L-3,4-dihydroxybutan-2-one 4-phosphate-forming) (EC 4.1.99.12), encoded by BSUW23_11425.
- H(+) + flavin mononucleotide + ADP ⇌ riboflavin + ATP in the intracellular. ATP:riboflavin 5'-phosphotransferase (EC 2.7.1.26), encoded by BSUW23_08585.
- H(+) + riboflavin + 5-amino-6-(D-ribitylamino)uracil ⇌ H(+) + 2 6,7-dimethyl-8-(1-D-ribityl)lumazine in the intracellular. 6,7-Dimethyl-8-(1-D-ribityl)lumazine:6,7-dimethyl-8-(1-D-ribityl)lumazine 2,3-butanediyltransferase (EC 2.5.1.9), encoded by BSUW23_11430.
- H(+) + 6,7-dimethyl-8-(1-D-ribityl)lumazine + 2 H2O + phosphate ⇌ H(+) + 1-deoxy-L-glycero-tetrulose 4-phosphate + 5-amino-6-(D-ribitylamino)uracil in the intracellular. 5-amino-6-(D-ribitylamino)uracil butanedionetransferase (EC 2.5.1.78, 2.5.1.9), encoded by BSUW23_11420.
- H(+) + CDP + flavin mononucleotide ⇌ riboflavin + CTP(3-) in the intracellular. CTP:riboflavin 5'-phosphotransferase (EC 2.7.1.161), encoded by BSUW23_08585.

Genes: BSUW23_11425, BSUW23_08585, BSUW23_11435, BSUW23_11420, BSUW23_11430

Subsystem: Riboflavin metabolism